AGORA2 Bifidobacterium longum subsp longum KACC 91563: Propanoate metabolism
Organism: Bifidobacterium longum subsp longum KACC 91563
9 reactions and 19 genes.

1. 2-Hydroxybutyrate:NAD+ Oxidoreductase (2HBO), EC 1.1.1.27
   2-Hydroxybutyrate + Nicotinamide adenine dinucleotide <=> 2-Oxobutanoate + proton + Nicotinamide adenine dinucleotide - reduced  (cytosol)
   Genes: WP_007052533.1 or BLNIAS_RS03255 or WP_007056108.1 or BLNIAS_RS04495

2. 2-Oxobutanoate formate lyase (OBTFL), EC 2.3.1.54
   2-Oxobutanoate + Coenzyme A => Formate + Propanoyl-CoA  (cytosol)
   Genes: BLNIAS_RS05940

3. Propanoyl-CoA:acetyl-CoA C-acyltransferase (PPCOACAT)
   choloyl-CoA(4-) + Propanoyl-CoA <=> 3alpha,7alpha,12alpha-trihydroxy-24-oxo-5beta-cholestan-26-oyl-CoA(4-) + Coenzyme A  (cytosol)
   Genes: BLNIAS_RS01785 or BLNIAS_RS01705

4. Phosphate acetyltransferase (PTA2), EC 2.3.1.8
   hydrogenphosphate + Propanoyl-CoA => Coenzyme A + Propanoyl phosphate  (cytosol)
   Genes: WP_007052029.1 or BLNIAS_RS06070

5. Propionate kinase (PPAKr), EC 2.7.2.1
   ADP + Propanoyl phosphate <=> ATP + Propionate  (cytosol)
   Genes: WP_007052028.1 or BLNIAS_RS06075

6. S 2 Methyl 3 oxopropanoyl CoA pyruvate carboxyltransferase (PYRCT)
   (S)-methylmalonyl-CoA(5-) + Pyruvate <=> Oxaloacetate + Propanoyl-CoA  (cytosol)
   Genes: WP_007054218.1 or BLNIAS_RS05125

7. Malonyl CoA pyruvate carboxytransferase (MALCOAPYRCT)
   Malonyl-CoA + Pyruvate <=> Acetyl-CoA + Oxaloacetate  (cytosol)
   Genes: WP_007054218.1 or BLNIAS_RS05125

8. Acetoacetyl Coenzyme A:Acetate Coa-Transferase (AACOAT), EC 6.2.1.16
   Acetoacetate + ATP + Coenzyme A => Acetoacetyl-CoA + AMP + Diphosphate  (cytosol)
   Genes: unknown gene and (BLNIAS_RS07680 or BLNIAS_RS05410 or BLNIAS_RS04330 or BLNIAS_RS01945)

9. 3-Oxopropanoate:NADP+ oxidoreductase (decarboxylating, CoA-acetylating) (MMSAD5)
   Coenzyme A + 3-oxopropanoate + Nicotinamide adenine dinucleotide phosphate <=> proton + Malonyl-CoA + Nicotinamide adenine dinucleotide phosphate - reduced  (cytosol)
   Genes: BLNIAS_RS08760 or WP_007051614.1

Genes: WP_007052533.1, BLNIAS_RS03255, WP_007056108.1, BLNIAS_RS04495, BLNIAS_RS07680, BLNIAS_RS05410, BLNIAS_RS04330, BLNIAS_RS01945, WP_007054218.1, BLNIAS_RS05125, BLNIAS_RS08760, WP_007051614.1, BLNIAS_RS05940, WP_007052028.1, BLNIAS_RS06075, BLNIAS_RS01785, BLNIAS_RS01705, WP_007052029.1, BLNIAS_RS06070